Pathway: Taurine and hypotaurine metabolism - Corynebacterium ulcerans 0102
KEGG pathway cue00430
Organism: Corynebacterium ulcerans 0102 (Prokaryotes > Bacteria > Actinomycetota > Corynebacterium)
Projected from a reference pathway through KEGG orthologs, so not all of it need apply to this organism.
Class: Metabolism > Metabolism of other amino acids

## Phosphate acetyltransferase-acetate kinase pathway, acetyl-CoA => acetate (module M00579, complete in this genome)
(1) Acetyl-CoA <=> Acetyl phosphate. Acetyl-CoA + Orthophosphate <=> CoA + Acetyl phosphate (R00230, EC 2.3.1.8). Catalysed by phosphate acetyltransferase: pta (CULC0102_2056).
(2) Acetyl phosphate <=> Acetate. ATP + Acetate <=> ADP + Acetyl phosphate (R00315, EC 2.7.2.1). Catalysed by acetate kinase: ack (CULC0102_2055).

## Further reactions
  L-Alanine <=> Pyruvate. L-Alanine + NAD+ + H2O <=> Pyruvate + Ammonia + NADH + H+ (R00396, EC 1.4.1.1). Catalysed by alanine dehydrogenase: ald (CULC0102_1576).

## Modules complete in this genome
  Phosphate acetyltransferase-acetate kinase pathway, acetyl-CoA => acetate (M00579)
